A KEGG organism pathway
Organism: Streptomyces malaysiensis subsp. malaysiensis CGMCC0516 (Prokaryotes > Bacteria > Actinomycetota > Streptomyces)
The steps and any description are KEGG's general ones. This genome's genes are matched to them by orthology.
Only part of this genome's gene assignments is listed here.

[Reactions]
Anthranilate => Anthraniloyl-CoA. ATP + Anthranilate + CoA <=> AMP + Diphosphate + Anthraniloyl-CoA (R00982, EC 6.2.1.32). Catalysed by 2-aminobenzoate-CoA ligase: BV401_08615.
Anthraniloyl-CoA => 2-Amino-5-oxocyclohex-1-enecarbonyl-CoA. Anthraniloyl-CoA + Oxygen + 2 NADH + 2 H+ <=> 2-Amino-5-oxocyclohex-1-enecarbonyl-CoA + H2O + 2 NAD+ (R03998, EC 1.14.13.40). Catalysed by anthraniloyl-CoA monooxygenase: BV401_08620.
Anthraniloyl-CoA => 2-Amino-5-oxocyclohex-1-enecarbonyl-CoA. Anthraniloyl-CoA + Oxygen + 2 NADPH + 2 H+ <=> 2-Amino-5-oxocyclohex-1-enecarbonyl-CoA + H2O + 2 NADP+ (R03999, EC 1.14.13.40). Catalysed by anthraniloyl-CoA monooxygenase: BV401_08620.
Benzoyl phosphate => Benzoate. Benzoyl phosphate + H2O <=> Benzoate + Orthophosphate (R01421, EC 3.6.1.7). Catalysed by acylphosphatase: BV401_31585.
3,4-Dihydroxybenzoate => 4-Carboxy-2-hydroxymuconate semialdehyde. 3,4-Dihydroxybenzoate + Oxygen <=> 4-Carboxy-2-hydroxymuconate semialdehyde (R01632, EC 1.13.11.8). Catalysed by protocatechuate 4,5-dioxygenase, alpha chain: BV401_03170; protocatechuate 4,5-dioxygenase, beta chain: BV401_03165.
Vanillate => 3,4-Dihydroxybenzoate. Vanillate + Tetrahydrofolate <=> 3,4-Dihydroxybenzoate + 5-Methyltetrahydrofolate (R10136, EC 2.1.1.341). Catalysed by vanillate/3-O-methylgallate O-demethylase: BV401_03150, BV401_03175.
Phenol => 4-Hydroxybenzoate. 4-Hydroxybenzoate <=> Phenol + CO2 (R01238, EC 4.1.1.61). Catalysed by flavin prenyltransferase: BV401_25535.
Crotonoyl-CoA => (S)-3-Hydroxybutanoyl-CoA. (S)-3-Hydroxybutanoyl-CoA <=> Crotonoyl-CoA + H2O (R03026, EC 4.2.1.17). Catalysed by enoyl-CoA hydratase: BV401_30965.
Benzonitrile => Benzamide. Benzonitrile + H2O <=> Benzamide (R05596, EC 4.2.1.84). Catalysed by nitrile hydratase subunit alpha: BV401_03655; nitrile hydratase subunit beta: BV401_03660.
Benzamide => Benzoate. Benzamide + H2O <=> Benzoate + Ammonia (R05590, EC 3.5.1.4). Catalysed by amidase: BV401_02250, BV401_09300, BV401_19940, BV401_22140, BV401_28645.
3-O-Methylgallate => 2-Pyrone-4,6-dicarboxylate. 3-O-Methylgallate + Oxygen <=> 2-Pyrone-4,6-dicarboxylate + Methanol (R04280, EC 1.13.11.8). Catalysed by protocatechuate 4,5-dioxygenase, alpha chain: BV401_03170; protocatechuate 4,5-dioxygenase, beta chain: BV401_03165.
2-Pyrone-4,6-dicarboxylate => (1E)-4-Oxobut-1-ene-1,2,4-tricarboxylate. 2-Pyrone-4,6-dicarboxylate + H2O <=> (1E)-4-Oxobut-1-ene-1,2,4-tricarboxylate (R04277, EC 3.1.1.57). Catalysed by 2-pyrone-4,6-dicarboxylate lactonase: BV401_19740.
3-O-Methylgallate => Gallate. 3-O-Methylgallate + Tetrahydrofolate <=> Gallate + 5-Methyltetrahydrofolate (R09271, EC 2.1.1.341). Catalysed by vanillate/3-O-methylgallate O-demethylase: BV401_03150, BV401_03175.
Gallate => (1E)-4-Oxobut-1-ene-1,2,4-tricarboxylate. Gallate + Oxygen <=> (1E)-4-Oxobut-1-ene-1,2,4-tricarboxylate (R09565, EC 1.13.11.8). Catalysed by protocatechuate 4,5-dioxygenase, alpha chain: BV401_03170; protocatechuate 4,5-dioxygenase, beta chain: BV401_03165.
3-O-Methylgallate => 4-Carboxy-2-hydroxy-6-methoxy-6-oxohexa-2,4-dienoate. 3-O-Methylgallate + Oxygen <=> 4-Carboxy-2-hydroxy-6-methoxy-6-oxohexa-2,4-dienoate (R09272, EC 1.13.11.8). Catalysed by protocatechuate 4,5-dioxygenase, alpha chain: BV401_03170; protocatechuate 4,5-dioxygenase, beta chain: BV401_03165.

The pathway described above: Aminobenzoate degradation - Streptomyces malaysiensis subsp. malaysiensis CGMCC0516
KEGG pathway sauo00627
Class: Metabolism > Xenobiotics biodegradation and metabolism
